Cardiolipin Biosynthesis CL(15:0/i-22:0/i-22:0/24:0) (SMP0280005)

Organism: Mus musculus
Category: Metabolite Pathway / Metabolic

Summary
Cardiolipin (CL) is an important component of the inner mitochondrial membrane where it constitutes about 20% of the total lipid composition. It is essential for the optimal function of numerous enzymes that are involved in mitochondrial energy metabolism (Wikipedia). Cardiolipin biosynthesis occurs mainly in the mitochondria, but there also exists an alternative synthesis route for CDP-diacylglycerol that takes place in the endoplasmic reticulum. This second route may supplement this pathway. All membrane-localized enzymes are coloured dark green in the image. First, dihydroxyacetone phosphate (or glycerone phosphate) from glycolysis is used by the cytosolic enzyme glycerol-3-phosphate dehydrogenase [NAD(+)] to synthesize sn-glycerol 3-phosphate. Second, the mitochondrial outer membrane enzyme glycerol-3-phosphate acyltransferase esterifies an acyl-group to the sn-1 position of sn-glycerol 3-phosphate to form 1-acyl-sn-glycerol 3-phosphate (lysophosphatidic acid or LPA). Third, the enzyme 1-acyl-sn-glycerol-3-phosphate acyltransferase converts LPA into phosphatidic acid (PA or 1,2-diacyl-sn-glycerol 3-phosphate) by esterifying an acyl-group to the sn-2 position of the glycerol backbone. PA is then transferred to the inner mitochondrial membrane to continue cardiolipin synthesis. Fourth, magnesium-dependent phosphatidate cytidylyltransferase catalyzes the conversion of PA into CDP-diacylglycerol. Fifth, CDP-diacylglycerol--glycerol-3-phosphate 3-phosphatidyltransferase synthesizes phosphatidylglycerophosphate (PGP). Sixth, phosphatidylglycerophosphatase and protein-tyrosine phosphatase dephosphorylates PGP to form phosphatidylglycerol (PG). Last, cardiolipin synthase catalyzes the synthesis of cardiolipin by transferring a phosphatidyl group from a second CDP-diacylglycerol to PG. It requires a divalent metal cation cofactor.

Proteins
Glycerol-3-phosphate dehydrogenase [NAD(+)], cytoplasmic (Gpd1, P13707); Glycerol-3-phosphate dehydrogenase [NAD(+)], cytoplasmic (Gpd1, Q5DTS5); 1-Acyl-sn-glycerol-3-phosphate acyltransferase epsilon (Agpat5, Q9D1E8); 1-acyl-sn-glycerol-3-phosphate acyltransferase epsilon (Agpat5, Q8CGN6); Phosphatidate cytidylyltransferase 2 (Cds2, Q99L43); Phosphatidate cytidylyltransferase 2 (Cds2, Q6NSU1); CDP-diacylglycerol--glycerol-3-phosphate 3-phosphatidyltransferase, mitochondrial (Pgs1, Q8BHF7); CDP-diacylglycerol--glycerol-3-phosphate 3-phosphatidyltransferase, mitochondrial (Pgs1, Q8R4R7); Phosphatidylglycerophosphatase and protein-tyrosine phosphatase 1 (Ptpmt1, Q66GT5); Phosphatidylglycerophosphatase and protein-tyrosine phosphatase 1 (Ptpmt1, Q9D622); Glycerol-3-phosphate acyltransferase

Genes in the diagram
Gpam

Metabolites
Coenzyme A; Cytidine monophosphate; Cytidine triphosphate; Dihydroxyacetone phosphate; Glycerol 3-phosphate; Hydrogen Ion; Isodocosanoyl-CoA; LysoPA(15:0/0:0); NAD; NADH; Pentadecanoyl-CoA; PG(16:0/16:0); Phosphate; Pyrophosphate; Water

Reactions among these elements
1. Dihydroxyacetone phosphate + NADH => Glycerol 3-phosphate + NAD; catalyst: Glycerol-3-phosphate dehydrogenase [NAD(+)], cytoplasmic (Gpd1)
2. Pentadecanoyl-CoA + Glycerol 3-phosphate => Coenzyme A + LysoPA(15:0/0:0); catalyst: Glycerol-3-phosphate acyltransferase (Gpam), glycerol-3-phosphate acyltransferase

References
PMID 3027100, PMID 3755721, PMID 3015943, PMID 1721057, PMID 16682971, PMID 16141072